Valine, leucine and isoleucine degradation in Shigella sonnei (strain Ss046)
Subsystem of Path2Models BMID000000140468, a genome-scale metabolic model of Shigella sonnei (strain Ss046). It holds 19 reactions and 16 genes.
The model assigns no subsystems; reactions are grouped by the KEGG pathway of their KEGG reaction, so a group may be only a fragment of its pathway. Arrows are two-way because the pipeline did not curate directions.

reaction | equation | compartment | EC | gene rule | PMID
MNXR341_i: Acetyl-CoA:acetyl-CoA C-acetyltransferase | CoA + acetoacetyl-CoA(4-) ⇌ 2 acetyl-CoA(4-) | intracellular | 2.3.1.16, 2.3.1.9 | SSON_2283 or SSON_3004 | -
MNXR342_i: acetyl-CoA:propanoyl-CoA 2-C-acetyltransferase | CoA + 2-methylacetoacetyl-CoA(4-) ⇌ acetyl-CoA(4-) + propionyl-CoA(4-) | intracellular | 2.3.1.16, 2.3.1.9 | SSON_2398 or SSON_4018 | -
MNXR5605_i: 3-Hydroxyisopentyl-CoA hydro-lyase | H2O + 3-methylbut-2-enoyl-CoA ⇌ 3-hydroxyisovaleryl-CoA | intracellular | 4.2.1.17 | SSON_2397 or SSON_4019 | -
MNXR1873_i: (2S,3S)-3-Hydroxy-2-methylbutanoyl-CoA hydro-liase | H2O + 2-methylbut-2-enoyl-CoA ⇌ (2S,3S)-3-hydroxy-2-methylbutanoyl-CoA(4-) | intracellular | 4.2.1.17 | SSON_2397 or SSON_4019 | -
MNXR2909_i: (2S,3S)-3-hydroxy-2-methylbutanoyl-CoA:NAD+ oxidoreductase | H(+) + NADH(2-) + 2-methylacetoacetyl-CoA(4-) ⇌ (2S,3S)-3-hydroxy-2-methylbutanoyl-CoA(4-) + NAD(+) | intracellular | 1.1.1.178, 1.1.1.35 | SSON_2397 or SSON_4019 | -
MNXR60456_i: enzyme N6-(dihydrolipoyl)lysine:NAD+ oxidoreductase | H(+) + NADH(2-) + Enzyme N6-(lipoyl)lysine ⇌ dihydrolipoylprotein + NAD(+) | intracellular | 1.8.1.4 | SSON_0124 or SSON_0677 or SSON_0678 or SSON_0122 or SSON_0123 | -
MNXR59455_i: (S)-2-methylbutanoyl-CoA:enzyme N6-(dihydrolipoyl)lysine S-(2-methylbutanoyl)transferase | dihydrolipoylprotein + 2-methylbutanoyl-CoA ⇌ CoA + [Dihydrolipoyllysine-residue (2-methylpropanoyl)transferase] S-(2-methylbutanoyl)dihydrolipoyllysine | intracellular | 2.3.1.168 | SSON_0124 | -
MNXR60448_i: R07604 | H(+) + [Dihydrolipoyllysine-residue (2-methylpropanoyl)transferase] S-(2-methylbutanoyl)dihydrolipoyllysine + Thiamine diphosphate ⇌ 2-Methyl-1-hydroxybutyl-TPP + Enzyme N6-(lipoyl)lysine | intracellular | 1.2.4.4 | SSON_0124 | -
MNXR60447_i: R07603 | 2 H(+) + (S)-3-methyl-2-oxovalerate + Thiamine diphosphate ⇌ CO(2) + 2-Methyl-1-hydroxybutyl-TPP | intracellular | 1.2.4.4 | SSON_0124 | -
MNXR2960_i: 3-Hydroxy-2-methylpropanoate:NAD+ oxidoreductase | 3-hydroxy-2-isobutyrate + NAD(+) ⇌ H(+) + NADH(2-) + (S)-methylmalonate semialdehyde | intracellular | 1.1.1.31, 1.1.1.35 | SSON_2397 or SSON_4019 | -
MNXR30457_i: L-3-amino-isobutanoate:2-oxoglutarate aminotransferase | 2-oxoglutarate + (S)-3-aminoisobutyric acid zwitterion ⇌ L-glutamate + (S)-methylmalonate semialdehyde | intracellular | 2.6.1.22 | SSON_2806 | -
MNXR32586_i: L-Valine:2-oxoglutarate aminotransferase | 3-methyl-2-oxobutanoate + L-glutamate ⇌ L-valine zwitterion + 2-oxoglutarate | intracellular | 2.6.1.42, 2.6.1.6 | SSON_3941 or SSON_2347 or MetaCyc_GJJF_3936_MONOMER | -
MNXR31743_i: L-Isoleucine:2-oxoglutarate aminotransferase | 2-oxoglutarate + L-isoleucine zwitterion ⇌ (S)-3-methyl-2-oxovalerate + L-glutamate | intracellular | 2.6.1.42, 2.6.1.67 | SSON_3941 or MetaCyc_GJJF_3936_MONOMER | -
MNXR5949_i: L-Isoleucine:oxygen oxidoreductase (deaminating) | H2O + L-isoleucine zwitterion + dioxygen ⇌ NH4(+) + hydrogen peroxide + (S)-3-methyl-2-oxovalerate | intracellular | 1.4.3.2 | SSON_3941 | -
MNXR5732_i: L-leucine:NAD+ oxidoreductase (deaminating) | H(+) + NADH(2-) + NH4(+) + 4-methyl-2-oxopentanoate ⇌ L-leucine zwitterion + H2O + NAD(+) | intracellular | 1.4.1.9 | SSON_3941 | -
MNXR31792_i: L-Leucine:2-oxoglutarate aminotransferase | 4-methyl-2-oxopentanoate + L-glutamate ⇌ L-leucine zwitterion + 2-oxoglutarate | intracellular | 2.6.1.42, 2.6.1.6, 2.6.1.67 | SSON_3941 or MetaCyc_GJJF_3936_MONOMER | -
MNXR14818_i: L-Valine:NAD+ oxidoreductase(deaminating) | H(+) + NADH(2-) + NH4(+) + 3-methyl-2-oxobutanoate ⇌ L-valine zwitterion + H2O + NAD(+) | intracellular | 1.4.1.23, 1.4.1.9 | SSON_2347 or SSON_3941 | -
MNXR3604_i: (R)-Methylmalonyl-CoA CoA-carbonylmutase | succinyl-CoA(5-) ⇌ (R)-methylmalonyl-CoA(5-) | intracellular | 5.4.99.2 | SSON_3068 | -
MNXR32870_i: (S)-3-Hydroxyisobutyryl-CoA hydro-lyase | H2O + methacrylyl-CoA ⇌ (S)-3-hydroxyisobutyryl-CoA | intracellular | 4.2.1.17 | SSON_2397 or SSON_4019 | -